Lactobacillus paralimentarius strain KACC 16343 (Tjmoutinho/Lactobacillus): Streptomycin biosynthesis
Organism: Companilactobacillus paralimentarius
3 reactions and 3 genes.
The model file names no subsystems; reactions are grouped by the subsystem or pathway that their identifiers have in BiGG, VMH, KEGG or MetaCyc, so a group may be only a fragment of its pathway.

1. 1D-myo-Inositol 3-phosphate phosphohydrolase (rxn00883_c), EC 3.1.3.25
   H2O + Inositol 3-phosphate -> Phosphate + L-Inositol  (cytosol)
   Genes: 83526_._4_._peg_._522

2. ATP:streptomycin 6-phosphotransferase (rxn01593_c), EC 2.7.1.72
   ATP + Streptomycin <-> ADP + Streptomycin 6-phosphate  (cytosol)
   Genes: 83526_._4_._peg_._1358

3. ATP:D-glucose 6-phosphotransferase (rxn00216_c), EC 2.7.1.1, 2.7.1.2
   ATP + D-Glucose <-> ADP + H+ + D-glucose-6-phosphate  (cytosol)
   Genes: 83526_._4_._peg_._2479

Genes: 83526_._4_._peg_._522, 83526_._4_._peg_._1358, 83526_._4_._peg_._2479